Tetrahydrobiopterin metabolism in Salmonella enterica subsp enterica serovar Heidelberg str 41579
Subsystem of AGORA2 Salmonella enterica subsp enterica serovar Heidelberg str 41579, a genome-scale metabolic model of Salmonella enterica subsp enterica serovar Heidelberg str 41579, version 2.01. It holds 4 reactions and 3 genes.

1. 6, 7-Dihydropteridine Reductase (DHPR), EC 1.5.1.34
   6,7-dihydrobiopterin + H+ + NADH => NAD+ + 5,6,7,8-tetrahydrobiopterin  (cytosol)
   Genes: SEEH1579_RS26990

2. GTP Cyclohydrolase I (GTPCI), EC 3.5.4.16
   GTP + H2O => 7,8-dihydroneopterin 3-triphosphate(4-) + Formate + H+  (cytosol)
   Genes: 1124937.3.967_1.peg

3. 6-Pyruvoyltetrahydropterin Synthase (PTHPS), EC 4.2.3.12
   7,8-dihydroneopterin 3-triphosphate(4-) => 6-pyruvoyl-5,6,7,8-tetrahydropterin + triphosphate(5-)  (cytosol)
   Genes: WP_071531562.1

4. NADPH:6, 7-Dihydropteridine Oxidoreductase Ec:1.5.1.34 (r0398)
   6,7-dihydrobiopterin + H+ + NADPH => NADP+ + 5,6,7,8-tetrahydrobiopterin  (cytosol)
   Genes: SEEH1579_RS26990